Pyrimidine metabolism - Halorubrum sp. 2020YC2
KEGG pathway hazz00240
Organism: Halorubrum sp. 2020YC2 (Prokaryotes > Archaea > Methanobacteriota > Halorubrum)
The steps and any description are KEGG's general ones. This genome's genes are matched to them by orthology.
Class: Metabolism > Nucleotide metabolism

## De novo pyrimidine biosynthesis, glutamine (+ PRPP) => UMP (module M00051, complete in this genome)
1. L-Glutamine => Carbamoyl phosphate. 2 ATP + L-Glutamine + HCO3- + H2O <=> 2 ADP + Orthophosphate + L-Glutamate + Carbamoyl phosphate (R00575, EC 6.3.5.5). Catalysed by carbamoyl-phosphate synthase large subunit: carB (KI388_06835); carbamoyl-phosphate synthase small subunit: carA (KI388_11495).
2. Carbamoyl phosphate => N-Carbamoyl-L-aspartate. Carbamoyl phosphate + L-Aspartate <=> Orthophosphate + N-Carbamoyl-L-aspartate (R01397, EC 2.1.3.2). Catalysed by aspartate carbamoyltransferase catalytic subunit: pyrB (KI388_06000); aspartate carbamoyltransferase regulatory subunit: KI388_05995.
3. N-Carbamoyl-L-aspartate <=> (S)-Dihydroorotate. (S)-Dihydroorotate + H2O <=> N-Carbamoyl-L-aspartate (R01993, EC 3.5.2.3). Catalysed by dihydroorotase: KI388_09535.
4. (S)-Dihydroorotate <=> Orotate. (S)-Dihydroorotate + Quinone <=> Orotate + Hydroquinone (R01868, EC 1.3.5.2). Catalysed by dihydroorotate dehydrogenase: KI388_13685.
5. Orotate + 5-Phospho-alpha-D-ribose 1-diphosphate <=> Orotidine 5'-phosphate. Orotidine 5'-phosphate + Diphosphate <=> Orotate + 5-Phospho-alpha-D-ribose 1-diphosphate (R01870, EC 2.4.2.10). Catalysed by orotate phosphoribosyltransferase: KI388_00305, KI388_04565.
6. Orotidine 5'-phosphate => UMP. Orotidine 5'-phosphate <=> UMP + CO2 (R00965, EC 4.1.1.23). Catalysed by orotidine-5'-phosphate decarboxylase: pyrF (KI388_08070).

## Pyrimidine deoxyribonucleotide biosynthesis, UDP => dTTP (module M00938, complete in this genome)
1. UDP => dUDP. dUDP + Thioredoxin disulfide + H2O <=> Thioredoxin + UDP (R02018, EC 1.17.4.1). Catalysed by ribonucleoside-diphosphate reductase alpha chain: KI388_11710, KI388_12960; ribonucleoside-diphosphate reductase beta chain: KI388_12955.
2. dUDP <=> dUTP. ATP + dUDP <=> ADP + dUTP (R02331, EC 2.7.4.6). Catalysed by nucleoside-diphosphate kinase: ndk (KI388_09015).
3. dUTP => dUMP. dUTP + H2O <=> dUMP + Diphosphate (R02100, EC 3.6.1.23). Catalysed by dUTP diphosphatase: KI388_14210.
4. dUMP => dTMP. dUMP + 5,10-Methylenetetrahydrofolate <=> Dihydrofolate + dTMP (R02101, EC 2.1.1.45). Catalysed by thymidylate synthase: thyA (KI388_09255).
5. dTMP => dTDP. ATP + dTMP <=> ADP + dTDP (R02094, EC 2.7.4.9). Catalysed by dTMP kinase: tmk (KI388_08045).
6. dTDP <=> dTTP. ATP + dTDP <=> ADP + dTTP (R02093, EC 2.7.4.6). Catalysed by nucleoside-diphosphate kinase: ndk.

## Pyrimidine ribonucleotide biosynthesis, UMP => UDP/UTP,CDP/CTP (module M00052, complete in this genome)
1. UMP <=> UDP. ATP + UMP <=> ADP + UDP (R00158, EC 2.7.4.22). Catalysed by uridylate kinase: pyrH (KI388_11655).
2. UDP <=> UTP. ATP + UDP <=> ADP + UTP (R00156, EC 2.7.4.6). Catalysed by nucleoside-diphosphate kinase: ndk.
3. UTP => CTP. ATP + UTP + Ammonia <=> ADP + Orthophosphate + CTP (R00571, EC 6.3.4.2). Catalysed by CTP synthase: KI388_11715. Alternatively: ATP + UTP + L-Glutamine + H2O <=> ADP + Orthophosphate + CTP + L-Glutamate (R00573, EC 6.3.4.2). Catalysed by CTP synthase: KI388_11715.
4. CTP <=> CDP. ATP + CDP <=> ADP + CTP (R00570, EC 2.7.4.6). Catalysed by nucleoside-diphosphate kinase: ndk.

## Deoxyribonucleotide biosynthesis, ADP/GDP/CDP/UDP => dATP/dGTP/dCTP/dUTP (module M00053, complete in this genome)
1. ADP => dADP. dADP + Thioredoxin disulfide + H2O <=> Thioredoxin + ADP (R02017, EC 1.17.4.1). Catalysed by ribonucleoside-diphosphate reductase alpha chain: KI388_11710, KI388_12960; ribonucleoside-diphosphate reductase beta chain: KI388_12955.
2. dADP => dATP. ATP + dADP <=> ADP + dATP (R01137, EC 2.7.4.6). Catalysed by nucleoside-diphosphate kinase: ndk.
3. New starting compound: GDP => dGDP. dGDP + Thioredoxin disulfide + H2O <=> GDP + Thioredoxin (R02019, EC 1.17.4.1). Catalysed by ribonucleoside-diphosphate reductase alpha chain: KI388_11710, KI388_12960; ribonucleoside-diphosphate reductase beta chain: KI388_12955.
4. dGDP => dGTP. ATP + dGDP <=> ADP + dGTP (R01857, EC 2.7.4.6). Catalysed by nucleoside-diphosphate kinase: ndk.
5. New starting compound: CDP => dCDP. dCDP + Thioredoxin disulfide + H2O <=> Thioredoxin + CDP (R02024, EC 1.17.4.1). Catalysed by ribonucleoside-diphosphate reductase alpha chain: KI388_11710, KI388_12960; ribonucleoside-diphosphate reductase beta chain: KI388_12955.
6. dCDP <=> dCTP. ATP + dCDP <=> ADP + dCTP (R02326, EC 2.7.4.6). Catalysed by nucleoside-diphosphate kinase: ndk.
7. New starting compound: UDP => dUDP. Reaction R02018 (KI388_11710, KI388_12960, KI388_12955), as in step 1 of module M00938.
8. dUDP <=> dUTP. Reaction R02331 (ndk), as in step 2 of module M00938.

## Further reactions
* 3-Ureidopropionate => beta-Alanine. 3-Ureidopropionate + H2O <=> beta-Alanine + CO2 + Ammonia (R00905, EC 3.5.1.6). Catalysed by beta-ureidopropionase / N-carbamoyl-L-amino-acid hydrolase: KI388_06550.
* (R)-3-Ureidoisobutyrate => (R)-3-Amino-2-methylpropanoate. (R)-3-Ureidoisobutyrate + H2O <=> (R)-3-Amino-2-methylpropanoate + CO2 + Ammonia (R04666, EC 3.5.1.6). Catalysed by beta-ureidopropionase / N-carbamoyl-L-amino-acid hydrolase: KI388_06550.
* Uracil => UMP. UMP + Diphosphate <=> Uracil + 5-Phospho-alpha-D-ribose 1-diphosphate (R00966, EC 2.4.2.9). Catalysed by uracil phosphoribosyltransferase: upp (KI388_13430).
* UMP => Uridine. UMP + H2O <=> Uridine + Orthophosphate (R00963, EC 3.1.3.5). Catalysed by 5'/3'-nucleotidase: surE (KI388_05910), surE (KI388_11490).
* Uridine => UMP. ATP + Uridine <=> ADP + UMP (R00964, EC 2.7.1.48). Catalysed by uridine kinase: udk (KI388_07000).
* Uridine => UMP. UTP + Uridine <=> UDP + UMP (R00967). Catalysed by uridine kinase: udk.
* Uridine => UMP. GTP + Uridine <=> GDP + UMP (R00968, EC 2.7.1.48). Catalysed by uridine kinase: udk.
* Uridine => UMP. ITP + Uridine <=> IDP + UMP (R00970). Catalysed by uridine kinase: udk.
* Uridine <=> Uracil. Uridine + Orthophosphate <=> Uracil + alpha-D-Ribose 1-phosphate (R01876, EC 2.4.2.3). Catalysed by uridine phosphorylase: KI388_02380.
* Uridine => UMP. dGTP + Uridine <=> dGDP + UMP (R01880). Catalysed by uridine kinase: udk.
* Uridine => UMP. dTTP + Uridine <=> dTDP + UMP (R02097). Catalysed by uridine kinase: udk.
* Uridine => UMP. dCTP + Uridine <=> dCDP + UMP (R02327). Catalysed by uridine kinase: udk.
* Uridine => UMP. dUTP + Uridine <=> dUDP + UMP (R02332). Catalysed by uridine kinase: udk.
* dUMP => dUDP. ATP + dUMP <=> ADP + dUDP (R02098, EC 2.7.4.9). Catalysed by dTMP kinase: tmk.
* dUMP => Deoxyuridine. dUMP + H2O <=> Deoxyuridine + Orthophosphate (R02102, EC 3.1.3.5). Catalysed by 5'/3'-nucleotidase: surE.
* Deoxyuridine => dUMP. ATP + Deoxyuridine <=> ADP + dUMP (R02099, EC 2.7.1.21). Catalysed by thymidine kinase: KI388_07055.
* Deoxyuridine <=> Uracil. Deoxyuridine + Orthophosphate <=> Uracil + 2-Deoxy-D-ribose 1-phosphate (R02484, EC 2.4.2.3). Catalysed by uridine phosphorylase: KI388_02380.
* dTMP => Thymidine. dTMP + H2O <=> Thymidine + Orthophosphate (R01569, EC 3.1.3.5). Catalysed by 5'/3'-nucleotidase: surE.
* Thymidine => dTMP. ATP + Thymidine <=> ADP + dTMP (R01567, EC 2.7.1.21). Catalysed by thymidine kinase: KI388_07055.
* Cytidine => CMP. ATP + Cytidine <=> ADP + CMP (R00513, EC 2.7.1.48). Catalysed by uridine kinase: udk.
* CMP => Cytidine. CMP + H2O <=> Cytidine + Orthophosphate (R00511, EC 3.1.3.5). Catalysed by 5'/3'-nucleotidase: surE.
* Cytidine => CMP. UTP + Cytidine <=> UDP + CMP (R00516). Catalysed by uridine kinase: udk.
* CMP <=> CDP. ATP + CMP <=> ADP + CDP (R00512, EC 2.7.4.25). Catalysed by CMP/dCMP kinase: KI388_05360, KI388_08690.
* dCMP => Deoxycytidine. dCMP + H2O <=> Deoxycytidine + Orthophosphate (R01664, EC 3.1.3.5). Catalysed by 5'/3'-nucleotidase: surE.
* dCMP <=> dCDP. ATP + dCMP <=> ADP + dCDP (R01665, EC 2.7.4.25). Catalysed by CMP/dCMP kinase: KI388_05360, KI388_08690.
* 2'-Deoxy-5-hydroxymethylcytidine-5'-diphosphate => 2'-Deoxy-5-hydroxymethylcytidine-5'-triphosphate. 2'-Deoxy-5-hydroxymethylcytidine-5'-diphosphate + ATP <=> 2'-Deoxy-5-hydroxymethylcytidine-5'-triphosphate + ADP (R00139, EC 2.7.4.6). Catalysed by nucleoside-diphosphate kinase: ndk.
* Deoxycytidine => Deoxyuridine. Deoxycytidine + H2O <=> Deoxyuridine + Ammonia (R02485, EC 3.5.4.5). Catalysed by cytidine deaminase: cdd (KI388_02375).
* dCTP => dUTP. dCTP + H2O <=> dUTP + Ammonia (R02325, EC 3.5.4.13). Catalysed by dCTP deaminase: KI388_01390.
* Cytidine => CMP. GTP + Cytidine <=> GDP + CMP (R00517, EC 2.7.1.48). Catalysed by uridine kinase: udk.
* Cytidine => CMP. dATP + Cytidine <=> dADP + CMP (R01548). Catalysed by uridine kinase: udk.
* Cytidine => Uridine. Cytidine + H2O <=> Uridine + Ammonia (R01878, EC 3.5.4.5). Catalysed by cytidine deaminase: cdd.
* Cytidine => CMP. dGTP + Cytidine <=> dGDP + CMP (R02091). Catalysed by uridine kinase: udk.
* Cytidine => CMP. dCTP + Cytidine <=> dCDP + CMP (R02371). Catalysed by uridine kinase: udk.
* Cytidine => CMP. dUTP + Cytidine <=> dUDP + CMP (R02372). Catalysed by uridine kinase: udk.
* 3'-UMP => Uridine. 3'-UMP + H2O <=> Uridine + Orthophosphate (R01877, EC 3.1.3.6). Catalysed by 5'/3'-nucleotidase: surE.
* 3'-CMP => Cytidine. 3'-CMP + H2O <=> Cytidine + Orthophosphate (R02370, EC 3.1.3.6). Catalysed by 5'/3'-nucleotidase: surE.

## Modules complete in this genome
* De novo pyrimidine biosynthesis, glutamine (+ PRPP) => UMP (M00051)
* Pyrimidine ribonucleotide biosynthesis, UMP => UDP/UTP,CDP/CTP (M00052)
* Deoxyribonucleotide biosynthesis, ADP/GDP/CDP/UDP => dATP/dGTP/dCTP/dUTP (M00053)
* Pyrimidine deoxyribonucleotide biosynthesis, UDP => dTTP (M00938)
* Pentose bisphosphate pathway (nucleoside degradation), archaea, nucleoside/NMP => 3-PGA/glycerone phosphate (M00968)
